De Novo Triacylglycerol Biosynthesis TG(15:0/22:5(4Z,7Z,10Z,13Z,16Z)/22:2(13Z,16Z)) (SMP0151690)

Organism: Bos taurus
Category: Metabolite Pathway / Metabolic
Propagated by homology from SMP0017449

Description
A triglyceride (TG, triacylglycerol, TAG, or triacylglyceride) is an ester derived from glycerol and three fatty acids. Triglycerides are the main constituents of body fat in humans and other animals, as well as vegetable fat. They are also present in the blood to enable the bidirectional transference of adipose fat and blood glucose from the liver, and are a major component of human skin oils. (Wikipedia) De novo biosynthesis of triglycerides is also known as the phosphatidic acid pathway, and it is mainly associated with the liver and adipose tissue. All membrane-localized enzymes are coloured dark green in the image. First, dihydroxyacetone phosphate (or glycerone phosphate) from glycolysis is used by the cytosolic enzyme glycerol-3-phosphate dehydrogenase [NAD(+)] to synthesize sn-glycerol 3-phosphate. Second, the mitochondrial outer membrane enzyme glycerol-3-phosphate acyltransferase esterifies an acyl-group to the sn-1 position of sn-glycerol 3-phosphate to form 1-acyl-sn-glycerol 3-phosphate (lysophosphatidic acid or LPA). The next three steps are localized to the endoplasmic reticulum membrane. The enzyme 1-acyl-sn-glycerol-3-phosphate acyltransferase converts LPA into phosphatidic acid (1,2-diacyl-sn-glycerol 3-phosphate) by esterifying an acyl-group to the sn-2 position of the glycerol backbone. Next, magnesium-dependent phosphatidate phosphatase catalyzes the conversion of phosphatidic acid into diacylglycerol. Last, the enzyme diacylglycerol O-acyltransferase synthesizes triacylglycerol from diacylglycerol and a fatty acyl-CoA.

Proteins
Glycerol-3-phosphate dehydrogenase [NAD(+)], cytoplasmic (GPD1, Q5EA88)

Metabolites
Coenzyme A; DG(15:0/22:5(4Z,7Z,10Z,13Z,16Z)/0:0); Dihydroxyacetone phosphate; Docosadienoyl-CoA; Glycerol 3-phosphate; Hydrogen Ion; LysoPA(15:0/0:0); NAD; NADH; Osbondoyl-CoA; PA(15:0/22:5(4Z,7Z,10Z,13Z,16Z)); Pentadecanoyl-CoA; Phosphate; TG(15:0/22:5(4Z,7Z,10Z,13Z,16Z)/22:2(13Z,16Z)); Water

Reactions among these elements
1. Dihydroxyacetone phosphate + NADH => Glycerol 3-phosphate + NAD; catalyst: Glycerol-3-phosphate dehydrogenase [NAD(+)], cytoplasmic (GPD1)
2. Pentadecanoyl-CoA + Glycerol 3-phosphate => Coenzyme A + LysoPA(15:0/0:0); catalyst: Glycerol-3-phosphate acyltransferase (GNPAT), glycerol-3-phosphate acyltransferase
3. LysoPA(15:0/0:0) + Osbondoyl-CoA => Coenzyme A + PA(15:0/22:5(4Z,7Z,10Z,13Z,16Z)); catalyst: 1-Acyl-sn-glycerol-3-phosphate acyltransferase (AGPAT1)
4. PA(15:0/22:5(4Z,7Z,10Z,13Z,16Z)) + Water => DG(15:0/22:5(4Z,7Z,10Z,13Z,16Z)/0:0) + Phosphate; catalyst: Phosphatidate phosphatase
5. DG(15:0/22:5(4Z,7Z,10Z,13Z,16Z)/0:0) + Docosadienoyl-CoA => TG(15:0/22:5(4Z,7Z,10Z,13Z,16Z)/22:2(13Z,16Z)) + Coenzyme A; catalyst: Diacylglycerol O-acyltransferase

References
PMID 16305752, PMID 16276094, PMID 11860120, PMID 19393038, PMID 11827942, PMID 12077321